AGORA2 Salmonella enterica subsp enterica serovar Enteritidis str 20037: Biotin metabolism
Organism: Salmonella enterica subsp enterica serovar Enteritidis str 20037
19 reactions and 13 genes.

1. 8-amino-7-oxononanoate synthase, EC 2.3.1.47
   L-alanine + proton + Pimeloyl-CoA ⇌ 8-Amino-7-oxononanoate + Carbon dioxide + Coenzyme A  (cytosol)
   MetaNetX MNXR733

2. adenosylmethionine-8-amino-7-oxononanoate transaminase, EC 2.6.1.62
   8-Amino-7-oxononanoate + S-Adenosyl-L-methionine ⇌ S-Adenosyl-4-methylthio-2-oxobutanoate + 7,8-Diaminononanoate  (cytosol)
   Genes: 696864.3.3528.peg
   MetaNetX MNXR700

3. dethiobiotin synthase, EC 6.3.3.3
   ATP + Carbon dioxide + 7,8-Diaminononanoate → ADP + Dethiobiotin + 3 proton + hydrogenphosphate  (cytosol)
   Genes: 696864.3.3524.peg or 696864.3.614.peg
   MetaNetX MNXR1455

4. Biotin synthase, EC 2.8.1.6
   S-Adenosyl-L-methionine + Dethiobiotin + Sulfur → Biotin + 5-Deoxyadenosine + proton + L-methionine  (cytosol)
   Genes: 696864.3.3527.peg
   MetaNetX MNXR81823

5. Biotin-amide amidohydrolase
   Biotin amide + Water ⇌ Biotin + Ammonium  (cytosol)
   Genes: SE20037_RS40630 or WP_000800208.1

6. Biotin sulfoxide reductase, EC 1.-.-.-
   d-biotin d-sulfoxide + proton + Nicotinamide adenine dinucleotide - reduced → Biotin + Water + Nicotinamide adenine dinucleotide  (cytosol)
   Genes: SE20037_RS42635 or WP_000148453.1
   MetaNetX MNXR26767

7. Biotin sulfoxide reductase, EC 1.-.-.-
   d-biotin d-sulfoxide + proton + Nicotinamide adenine dinucleotide phosphate - reduced → Biotin + Water + Nicotinamide adenine dinucleotide phosphate  (cytosol)
   Genes: WP_000148453.1 or SE20037_RS42635
   MetaNetX MNXR26768

8. biotin-carboxyl-carrier-protein:carbon-dioxide ligase (ADP-forming)
   Holocarboxylase (biotin covalent bound to Lys residue of apoC) + ATP + Bicarbonate → ADP + Carboxybiotin-carboxyl-carrier protein + proton + hydrogenphosphate  (cytosol)
   Genes: (SE20037_RS36510 and unknown gene and SE20037_RS37735 and SE20037_RS36515) or WP_000815603.1

9. Biotinidase (Biotin), EC 3.5.1.12
   Biocytin + Water → Biotin + L-lysine  (cytosol)
   Genes: WP_000800208.1 or SE20037_RS40630
   MetaNetX MNXR96331

10. Malonyl-CoA methyltransferase BioC, EC 2.1.1.197
   S-Adenosyl-L-methionine + Malonyl-CoA → S-Adenosyl-L-homocysteine + Malonyl-CoA methyl ester  (cytosol)

11. Malonyl-CoA condensation catalyzed by FabH
   proton + Malonyl-[acyl-carrier protein] + Malonyl-CoA methyl ester → 3-ketoglutaryl-ACP methyl ester + Carbon dioxide + Coenzyme A  (cytosol)

12. 3-ketoacyl-ACP-reductase (FabG)
   3-ketoglutaryl-ACP methyl ester + proton + Nicotinamide adenine dinucleotide phosphate - reduced → 3-hydroxyglutaryl-ACP methyl ester + Nicotinamide adenine dinucleotide phosphate  (cytosol)

13. 3-hydroxyacyl-ACP-dehydratase (FabZ)
   3-hydroxyglutaryl-ACP methyl ester → Enoylglutaryl-ACP methyl ester + Water  (cytosol)

14. Enoyl-ACP-reductase (FabI)
   Enoylglutaryl-ACP methyl ester + proton + Nicotinamide adenine dinucleotide phosphate - reduced → Glutaryl-ACP methyl ester + Nicotinamide adenine dinucleotide phosphate  (cytosol)

15. Glutaryl-ACP condensation catalyzed by FabB or FabF
   Glutaryl-ACP methyl ester + proton + Malonyl-[acyl-carrier protein] → 3-ketopimeloyl-ACP methyl ester + acyl carrier protein + Carbon dioxide  (cytosol)

16. 3-ketoacyl-ACP-reductase (FabG)
   3-ketopimeloyl-ACP methyl ester + proton + Nicotinamide adenine dinucleotide phosphate - reduced → 3-hydroxypimeloyl-ACP methyl ester + Nicotinamide adenine dinucleotide phosphate  (cytosol)

17. 3-hydroxyacyl-ACP-dehydratase (FabZ)
   3-hydroxypimeloyl-ACP methyl ester → Enoylpimeloyl-ACP methyl ester + Water  (cytosol)

18. Enoyl-ACP-reductase (FabI)
   Enoylpimeloyl-ACP methyl ester + proton + Nicotinamide adenine dinucleotide phosphate - reduced → Nicotinamide adenine dinucleotide phosphate + Pimeloyl-ACP methyl ester  (cytosol)

19. Cleavage of ester from pimeloyl-ACP methyl ester (BioH), EC 3.1.1.85
   Water + Pimeloyl-ACP methyl ester → proton + methanol + Pimeloyl-ACP  (cytosol)
   Genes: 696864.3.3785_4.peg